Cardiolipin Biosynthesis CL(a-15:0/i-17:0/i-20:0/i-20:0) (PW472842)

Organism: Homo sapiens
Category: Metabolic

Summary
Cardiolipin (CL) is an important component of the inner mitochondrial membrane where it constitutes about 20% of the total lipid composition. It is essential for the optimal function of numerous enzymes that are involved in mitochondrial energy metabolism (Wikipedia). Cardiolipin biosynthesis occurs mainly in the mitochondria, but there also exists an alternative synthesis route for CDP-diacylglycerol that takes place in the endoplasmic reticulum. This second route may supplement this pathway. All membrane-localized enzymes are coloured dark green in the image. First, dihydroxyacetone phosphate (or glycerone phosphate) from glycolysis is used by the cytosolic enzyme glycerol-3-phosphate dehydrogenase [NAD(+)] to synthesize sn-glycerol 3-phosphate. Second, the mitochondrial outer membrane enzyme glycerol-3-phosphate acyltransferase esterifies an acyl-group to the sn-1 position of sn-glycerol 3-phosphate to form 1-acyl-sn-glycerol 3-phosphate (lysophosphatidic acid or LPA). Third, the enzyme 1-acyl-sn-glycerol-3-phosphate acyltransferase converts LPA into phosphatidic acid (PA or 1,2-diacyl-sn-glycerol 3-phosphate) by esterifying an acyl-group to the sn-2 position of the glycerol backbone. PA is then transferred to the inner mitochondrial membrane to continue cardiolipin synthesis. Fourth, magnesium-dependent phosphatidate cytidylyltransferase catalyzes the conversion of PA into CDP-diacylglycerol. Fifth, CDP-diacylglycerol--glycerol-3-phosphate 3-phosphatidyltransferase synthesizes phosphatidylglycerophosphate (PGP). Sixth, phosphatidylglycerophosphatase and protein-tyrosine phosphatase dephosphorylates PGP to form phosphatidylglycerol (PG). Last, cardiolipin synthase catalyzes the synthesis of cardiolipin by transferring a phosphatidyl group from a second CDP-diacylglycerol to PG. It requires a divalent metal cation cofactor.

Reactions among these elements
1. Dihydroxyacetone phosphate + NADH => Glycerol 3-phosphate + NAD; catalyst: Glycerol-3-phosphate dehydrogenase [NAD(+)], cytoplasmic (GPD1)

Proteins
Glycerol-3-phosphate dehydrogenase [NAD(+)], cytoplasmic (GPD1, P21695); 1-Acyl-sn-glycerol-3-phosphate acyltransferase epsilon (AGPAT5, Q9NUQ2); Phosphatidate cytidylyltransferase 2 (CDS2, O95674); CDP-diacylglycerol--glycerol-3-phosphate 3-phosphatidyltransferase, mitochondrial (PGS1, Q32NB8); Phosphatidylglycerophosphatase and protein-tyrosine phosphatase 1 (PTPMT1, Q8WUK0); Cardiolipin synthase (CRLS1, Q9UJA2); Glycerol-3-phosphate acyltransferase

Genes in the diagram
GPAM

Metabolites
Anteisopentadecanoyl-CoA; CDP-DG(a-15:0/i-17:0); CDP-DG(i-20:0/i-20:0); Coenzyme A; Cytidine monophosphate; Cytidine triphosphate; Dihydroxyacetone phosphate; Glycerol 3-phosphate; Hydrogen Ion; Isoheptadecanoyl-CoA; NAD; NADH; PG(16:0/16:0); Phosphate; Pyrophosphate; Water

References
PMID 16678169, PMID 21173190, PMID 22409430, PMID 16460752